v4.1.2 (JBiaggi/GECKO): Biosynthesis of amino acids (part 2 of 2)
Organism: Yarrowia lipolytica
216 reactions and 97 genes.

reaction | equation | compartment | EC | gene rule | PMID
shikimate dehydrogenase | 0.141392 prot_Q6C1X5 + 3-dehydroshikimate + H+ + NADPH => NADP(+) + shikimate | cytoplasm | 1.1.1.25, 2.5.1.19, 2.7.1.71, 4.2.1.10, 4.2.3.4 | YALI0F12639g | 6355828
shikimate kinase | 0.775301 prot_Q6C1X5 + ATP + shikimate => 3-phosphoshikimic acid + ADP + H+ | cytoplasm | 1.1.1.25, 2.5.1.19, 2.7.1.71, 4.2.1.10, 4.2.3.4 | YALI0F12639g | 6355828
3-phosphoshikimate 1-carboxyvinyltransferase | 1.38447 prot_Q6C1X5 + 3-phosphoshikimic acid + phosphoenolpyruvate => 5-O-(1-carboxyvinyl)-3-phosphoshikimic acid + phosphate | cytoplasm | 1.1.1.25, 2.5.1.19, 2.7.1.71, 4.2.1.10, 4.2.3.4 | YALI0F12639g | 6355828
chorismate synthase | 0.955945 prot_Q6C8Q1 + 5-O-(1-carboxyvinyl)-3-phosphoshikimic acid => chorismate + phosphate | cytoplasm | 4.2.3.5 | YALI0D17930g | 8971708
chorismate mutase | 0.0220875 prot_Q6C5J7 + chorismate => prephenate | cytoplasm | 5.4.99.5 | YALI0E17479g | 3027508
prephenate dehydratase | 0.00460202 prot_Q6CEA0 + H+ + prephenate => CO2 + H2O + keto-phenylpyruvate | cytoplasm | 4.2.1.51 | YALI0B17336g | 7502583
phenylalanine transaminase (reversible) | 0.0739788 prot_Q6C551 + keto-phenylpyruvate + L-glutamate => 2-oxoglutarate + L-phenylalanine | cytoplasm | 2.6.1.39, 2.6.1.57 | YALI0E20977g | 9491082, 9491083
isoleucine transaminase | 0.0105721 prot_Q6C120 + 2-oxoglutarate + L-isoleucine => (S)-3-methyl-2-oxopentanoate + L-glutamate | cytoplasm | 2.6.1.42 | YALI0F19910g | 8798704
isoleucine transaminase (reversible) | 0.0105721 prot_Q6C120 + (S)-3-methyl-2-oxopentanoate + L-glutamate => 2-oxoglutarate + L-isoleucine | cytoplasm | 2.6.1.42 | YALI0F19910g | 8798704
L-erythro-4-hydroxyglutamate:2-oxoglutarate aminotransferase | 0.0410524 prot_Q6CFZ7 + 2-oxoglutarate + erythro-4-hydroxy-L-glutamic acid => 4-hydroxy-2-oxoglutarate + L-glutamate | cytoplasm | 2.6.1.1 | YALI0B02178g | -
histidinol-phosphate transaminase | 0.00380349 prot_Q6C7F4 + 3-(imidazol-4-yl)-2-oxopropyl dihydrogen phosphate + L-glutamate => 2-oxoglutarate + L-histidinol phosphate | cytoplasm | 2.6.1.9 | YALI0E01254g | -
L-erythro-4-hydroxyglutamate:2-oxoglutarate aminotransferase | 0.0407333 prot_Q6BZZ9 + 2-oxoglutarate + erythro-4-hydroxy-L-glutamic acid => 4-hydroxy-2-oxoglutarate + L-glutamate | cytoplasm | 2.6.1.1 | YALI0F29337g | -
leucine transaminase (reversible) | 0.0105721 prot_Q6C120 + 4-methyl-2-oxopentanoate + L-glutamate => 2-oxoglutarate + L-leucine | cytoplasm | 2.6.1.42 | YALI0F19910g | 9748245
leucine transaminase | 0.0126559 prot_Q6C120 + 2-oxoglutarate + L-leucine => 4-methyl-2-oxopentanoate + L-glutamate | cytoplasm | 2.6.1.42 | YALI0F19910g | 9748245
phosphoserine transaminase | 4.65161 prot_Q6C2N1 + 3-phospho-hydroxypyruvate + L-glutamate => 2-oxoglutarate + 3-phospho-serine | cytoplasm | 2.6.1.52 | YALI0F06468g | 8017107
phenylalanine transaminase | 0.0129463 prot_Q6C551 + 2-oxoglutarate + L-phenylalanine => keto-phenylpyruvate + L-glutamate | cytoplasm | 2.6.1.39, 2.6.1.57 | YALI0E20977g | 9491082, 9491083
saccharopine dehydrogenase (NADP, L-glutamate forming) | 0.041173 prot_Q6C844 + H+ + L-allysine + L-glutamate + NADPH => H2O + L-saccharopine + NADP(+) | cytoplasm | 1.5.1.10 | YALI0D22891g | 3123231
saccharopine dehydrogenase (NAD, L-lysine forming) | 0.600059 prot_P38997 + H2O + L-saccharopine + NAD => 2-oxoglutarate + H+ + L-lysine + NADH | cytoplasm | 1.5.1.7 | YALI0B15444g | 3928261
tryptophan transaminase | 0.027448 prot_Q6C551 + 2-oxoglutarate + L-tryptophan => indole-3-pyruvate + L-glutamate | cytoplasm | 2.6.1.39, 2.6.1.57 | YALI0E20977g | 9491082, 9491083
tyrosine transaminase | 0.0739788 prot_Q6C551 + 3-(4-hydroxyphenyl)pyruvate + L-glutamate => 2-oxoglutarate + L-tyrosine | cytoplasm | 2.6.1.39, 2.6.1.57 | YALI0E20977g | 9491082, 9491083
tyrosine transaminase (reversible) | 0.0269715 prot_Q6C551 + 2-oxoglutarate + L-tyrosine => 3-(4-hydroxyphenyl)pyruvate + L-glutamate | cytoplasm | 2.6.1.39, 2.6.1.57 | YALI0E20977g | 9491082, 9491083
valine transaminase (reversible) | 0.0105721 prot_Q6C120 + 3-methyl-2-oxobutanoate + L-glutamate => 2-oxoglutarate + L-valine | cytoplasm | 2.6.1.42 | YALI0F19910g | 9748245
valine transaminase | 0.00919498 prot_Q6C120 + 2-oxoglutarate + L-valine => 3-methyl-2-oxobutanoate + L-glutamate | cytoplasm | 2.6.1.42 | YALI0F19910g | 9748245
2-isopropylmalate synthase | 1.28896 prot_Q6CFF6 + 3-methyl-2-oxobutanoate + acetyl-CoA + H2O => 2-isopropylmalate + CoA + H+ | cytoplasm | 2.3.3.13 | YALI0B07447g | 6090272
2-isopropylmalate hydratase (reversible) | 1.35502 prot_Q6CG29 + 2-isopropylmalate => 2-isopropylmaleic acid + H2O | cytoplasm | 4.2.1.33 | YALI0B01364g | 3071717
2-isopropylmalate hydratase | 2.49509 prot_Q6CG29 + 2-isopropylmaleic acid + H2O => 2-isopropylmalate | cytoplasm | 4.2.1.33 | YALI0B01364g | 3071717
3-isopropylmalate dehydratase (reversible) | 2.49509 prot_Q6CG29 + 2-isopropylmaleic acid + H2O => (2R,3S)-3-isopropylmalate | cytoplasm | 4.2.1.33 | YALI0B01364g | 3071717
3-isopropylmalate dehydratase | 2.49509 prot_Q6CG29 + (2R,3S)-3-isopropylmalate => 2-isopropylmaleic acid + H2O | cytoplasm | 4.2.1.33 | YALI0B01364g | 3071717
3-isopropylmalate dehydrogenase | 0.301104 prot_P18120 + (2R,3S)-3-isopropylmalate + NAD => (2S)-2-isopropyl-3-oxosuccinate + H+ + NADH | cytoplasm | 1.1.1.85 | YALI0C00407g | 6297759
2-oxo-4-methyl-3-carboxypentanoate decarboxylation | 0.00919498 prot_Q6C120 + (2S)-2-isopropyl-3-oxosuccinate + H+ => 4-methyl-2-oxopentanoate + CO2 | cytoplasm | 2.6.1.42 | YALI0F19910g | -
phosphoserine phosphatase (L-serine) | 0.011364 prot_Q6CDX6 + 3-phospho-serine + H2O => L-serine + phosphate | cytoplasm | 3.1.3.3 | YALI0B20438g | 1326413
histidinol-phosphatase | 0.00467575 prot_Q6C6Z5 + H2O + L-histidinol phosphate => L-histidinol + phosphate | cytoplasm | 3.1.3.15 | YALI0E05049g | -
histidinol dehydrogenase | 0.728333 prot_Q6CGV2 + H2O + L-histidinol + 2 NAD => 3 H+ + L-histidine + 2 NADH | cytoplasm | 1.1.1.23, 3.5.4.19, 3.6.1.31 | YALI0A15950g | -
3-deoxy-D-arabino-heptulosonate 7-phosphate synthetase | 0.0875159 prot_Q6CCS4 + D-erythrose 4-phosphate + H2O + phosphoenolpyruvate => 7-phospho-2-dehydro-3-deoxy-D-arabino-heptonic acid + phosphate | cytoplasm | 2.5.1.54 | YALI0C06952g | 2880280
transaldolase (reversible) | 0.433273 prot_Q6C1K2 + D-erythrose 4-phosphate + D-fructose 6-phosphate => glyceraldehyde 3-phosphate + sedoheptulose 7-phosphate | cytoplasm | 2.2.1.2 | YALI0F15587g | 8300619
glyceraldehyde-3-phosphate dehydrogenase | 0.0717321 prot_Q6CCU7 + glyceraldehyde 3-phosphate + NAD + phosphate => 1,3-bisphospho-D-glycerate + H+ + NADH | cytoplasm | 1.2.1.12 | YALI0C06369g | 3905788
diphosphoglyceromutase | 0.0144439 prot_Q6CFX7 + 1,3-bisphospho-D-glycerate => 2,3-bisphospho-D-glyceric acid + H+ | cytoplasm | 5.4.2.11 | YALI0B02728g | 6313356
diphosphoglyceromutase (reversible) | 0.0144439 prot_Q6CFX7 + 2,3-bisphospho-D-glyceric acid + H+ => 1,3-bisphospho-D-glycerate | cytoplasm | 5.4.2.11 | YALI0B02728g | 6313356
glyceraldehyde-3-phosphate dehydrogenase (reversible) | 0.135186 prot_Q6CCU7 + 1,3-bisphospho-D-glycerate + H+ + NADH => glyceraldehyde 3-phosphate + NAD + phosphate | cytoplasm | 1.2.1.12 | YALI0C06369g | 3905788
transaldolase | 0.763226 prot_Q6C1K2 + glyceraldehyde 3-phosphate + sedoheptulose 7-phosphate => D-erythrose 4-phosphate + D-fructose 6-phosphate | cytoplasm | 2.2.1.2 | YALI0F15587g | 8300619
transketolase 2 | 0.217334 prot_Q6C6T4 + D-erythrose 4-phosphate + D-xylulose 5-phosphate => D-fructose 6-phosphate + glyceraldehyde 3-phosphate | cytoplasm | 2.2.1.1 | YALI0E06479g | -
phosphofructokinase | 0.0807291 prot_P59680 + ATP + D-fructose 6-phosphate => ADP + D-fructose 1,6-bisphosphate + H+ | cytoplasm | 2.7.1.11 | YALI0D16357g and YALI0D16357g | 3007939
transketolase 2 (reversible) | 0.217334 prot_Q6C6T4 + D-fructose 6-phosphate + glyceraldehyde 3-phosphate => D-erythrose 4-phosphate + D-xylulose 5-phosphate | cytoplasm | 2.2.1.1 | YALI0E06479g | -
ribulose 5-phosphate 3-epimerase (reversible) | 0.00581261 prot_Q6CC71 + D-xylulose 5-phosphate => D-ribulose 5-phosphate | cytoplasm | 5.1.3.1 | YALI0C11880g | 9032985
ribose-5-phosphate isomerase | 0.000182379 prot_Q6CFH4 + D-ribulose 5-phosphate => ribose-5-phosphate | cytoplasm | 5.3.1.6 | YALI0B06941g | 9763699
phosphoribosylpyrophosphate synthetase | 0.931559 prot_Q6C3T1 + 1.07584 prot_Q6CG51 + ATP + ribose-5-phosphate => AMP + H+ + PRPP | cytoplasm | 2.7.6.1 | YALI0E32351g and YALI0B00836g | 10212224
ATP phosphoribosyltransferase | 3.29846 prot_Q99145 + ATP + PRPP => 5-phosphoribosyl-ATP + diphosphate | cytoplasm | 2.4.2.17 | YALI0C05170g | -
phosphoribosyl-ATP pyrophosphatase | 0.728333 prot_Q6CGV2 + 5-phosphoribosyl-ATP + H2O => 1-(5-phosphoribosyl)-5'-AMP + diphosphate + H+ | cytoplasm | 1.1.1.23, 3.5.4.19, 3.6.1.31 | YALI0A15950g | -
phosphoribosyl-AMP cyclohydrolase | 0.728333 prot_Q6CGV2 + 1-(5-phosphoribosyl)-5'-AMP + H2O => 1-(5-phospho-D-ribosyl)-5-[(5-phospho-D-ribosylamino)methylideneamino]imidazole-4-carboxamide | cytoplasm | 1.1.1.23, 3.5.4.19, 3.6.1.31 | YALI0A15950g | 7049842
1-(5-phosphoribosyl)-5-[(5-phosphoribosylamino)methylideneamino)imidazole-4-carboxamide isomerase | 0.252587 prot_Q6C2U0 + 1-(5-phospho-D-ribosyl)-5-[(5-phospho-D-ribosylamino)methylideneamino]imidazole-4-carboxamide => 5-[(5-phospho-1-deoxy-D-ribulos-1-ylamino)methylideneamino]-1-(5-phospho-D-ribosyl)imidazole-4-carboxamide | cytoplasm | 5.3.1.16 | YALI0F05192g | -
Imidazole-glycerol-3-phosphate synthase | 0.00267501 prot_Q6CCR8 + 5-[(5-phospho-1-deoxy-D-ribulos-1-ylamino)methylideneamino]-1-(5-phospho-D-ribosyl)imidazole-4-carboxamide + L-glutamine => AICAR + D-erythro-1-(imidazol-4-yl)glycerol 3-phosphate + H+ + L-glutamate | cytoplasm | 2.4.2.-, 4.1.3.- | YALI0C07128g | -
imidazoleglycerol-phosphate dehydratase | 0.00673333 prot_Q6C3L0 + D-erythro-1-(imidazol-4-yl)glycerol 3-phosphate => 3-(imidazol-4-yl)-2-oxopropyl dihydrogen phosphate + H2O | cytoplasm | 4.2.1.19 | YALI0E33957g | -
phosphoribosylpyrophosphate synthetase | 15.0812 prot_Q6C0G0 + 22.7008 prot_Q6CER7 + ATP + ribose-5-phosphate => AMP + H+ + PRPP | cytoplasm | 2.7.6.1 | YALI0F25047g and YALI0B13552g | 10212224
ribose-5-phosphate isomerase (reversible) | 0.000138643 prot_Q6CFH4 + ribose-5-phosphate => D-ribulose 5-phosphate | cytoplasm | 5.3.1.6 | YALI0B06941g | 9763699
ribulose 5-phosphate 3-epimerase | 0.00581261 prot_Q6CC71 + D-ribulose 5-phosphate => D-xylulose 5-phosphate | cytoplasm | 5.1.3.1 | YALI0C11880g | 9032985
transketolase 1 | 0.217334 prot_Q6C6T4 + D-xylulose 5-phosphate + ribose-5-phosphate => glyceraldehyde 3-phosphate + sedoheptulose 7-phosphate | cytoplasm | 2.2.1.1 | YALI0E06479g | 8268320
transketolase 1 (reversible) | 0.217334 prot_Q6C6T4 + glyceraldehyde 3-phosphate + sedoheptulose 7-phosphate => D-xylulose 5-phosphate + ribose-5-phosphate | cytoplasm | 2.2.1.1 | YALI0E06479g | 8268320
triose-phosphate isomerase (reversible) | 0.000445941 prot_Q6C2T9 + glyceraldehyde 3-phosphate => dihydroxyacetone phosphate | cytoplasm | 5.3.1.1 | YALI0F05214g | 6759603
triose-phosphate isomerase | 0.0148944 prot_Q6C2T9 + dihydroxyacetone phosphate => glyceraldehyde 3-phosphate | cytoplasm | 5.3.1.1 | YALI0F05214g | 6759603
phosphofructokinase (s7p) | 0.0807291 prot_P59680 + ATP + sedoheptulose 7-phosphate => ADP + H+ + sedoheptulose 1,7-bisphosphate | cytoplasm | 2.7.1.11 | YALI0D16357g and YALI0D16357g | -
sedoheptulose bisphosphatase | 1.82646 prot_Q6C9Q2 + sedoheptulose 1,7-bisphosphate => phosphate + sedoheptulose 7-phosphate | cytoplasm | 3.1.3.37 | YALI0D09229g | 21663798, 22672422
phosphoglycerate kinase | 0.0129132 prot_P29407 + 1,3-bisphospho-D-glycerate + ADP => 3-phosphoglycerate + ATP | cytoplasm | 2.7.2.3 | YALI0D12400g | 6347186
phosphoglycerate dehydrogenase | 0.0040746 prot_Q6C284 + 3-phosphoglycerate + NAD => 3-phospho-hydroxypyruvate + H+ + NADH | cytoplasm | 1.1.1.399, 1.1.1.95 | YALI0F09966g | 12525494
phosphoglycerate kinase (reversible) | 0.0351318 prot_P29407 + 3-phosphoglycerate + ATP => 1,3-bisphospho-D-glycerate + ADP | cytoplasm | 2.7.2.3 | YALI0D12400g | 6347186
phosphoglycerate mutase | 0.0144439 prot_Q6CFX7 + 3-phosphoglycerate => 2-phospho-D-glyceric acid | cytoplasm | 5.4.2.11 | YALI0B02728g | 3033435
enolase | 0.0571329 prot_Q6C1F3 + 2-phospho-D-glyceric acid => H2O + phosphoenolpyruvate | cytoplasm | 4.2.1.11 | YALI0F16819g | 7520111
enolase (reversible) | 0.385693 prot_Q6C1F3 + H2O + phosphoenolpyruvate => 2-phospho-D-glyceric acid | cytoplasm | 4.2.1.11 | YALI0F16819g | 7520111
phosphoglycerate mutase (reversible) | 0.0144439 prot_Q6CFX7 + 2-phospho-D-glyceric acid => 3-phosphoglycerate | cytoplasm | 5.4.2.11 | YALI0B02728g | 3033435
pyruvate kinase | 0.0678496 prot_P30614 + ADP + H+ + phosphoenolpyruvate => ATP + pyruvate | cytoplasm | 2.7.1.40 | YALI0F09185g | 6185493
pyruvate carboxylase | 0.0111111 prot_Q6C6Q4 + ATP + bicarbonate + pyruvate => ADP + H+ + oxaloacetate + phosphate | cytoplasm | 6.4.1.1 | YALI0E07271g | -
argininosuccinate synthase | 0.787012 prot_standard + ATP + L-aspartate + L-citrulline => (N(omega)-L-arginino)succinic acid + AMP + diphosphate + H+ | cytoplasm | 6.3.4.5 | - | 35347
argininosuccinate lyase | 0.00493496 prot_Q6C7P9 + (N(omega)-L-arginino)succinic acid => fumarate + L-arginine | cytoplasm | 4.3.2.1 | YALI0D26367g | -
argininosuccinate lyase (reversible) | 0.00493496 prot_Q6C7P9 + fumarate + L-arginine => (N(omega)-L-arginino)succinic acid | cytoplasm | 4.3.2.1 | YALI0D26367g | -
argininosuccinate synthase (reversible) | 0.787012 prot_standard + (N(omega)-L-arginino)succinic acid + AMP + diphosphate + H+ => ATP + L-aspartate + L-citrulline | cytoplasm | 6.3.4.5 | - | 35347
aspartate kinase | 0.0670277 prot_Q6C9F1 + ATP + L-aspartate => 4-phospho-L-aspartate + ADP | cytoplasm | 2.7.2.4 | YALI0D11704g | 9315655
aspartate-semialdehyde dehydrogenase | 0.0328973 prot_Q6C968 + 4-phospho-L-aspartate + H+ + NADPH => L-aspartate 4-semialdehyde + NADP(+) + phosphate | cytoplasm | 1.2.1.11 | YALI0D13596g | 2570346
homoserine dehydrogenase (NADH) | 0.471693 prot_Q6CAP2 + H+ + L-aspartate 4-semialdehyde + NADH => L-homoserine + NAD | cytoplasm | 1.1.1.3 | YALI0D01089g | 8500624, 11341914
homoserine kinase | 0.260022 prot_Q6C1T8 + ATP + L-homoserine => ADP + H+ + O-phospho-L-homoserine | cytoplasm | 2.7.1.39 | YALI0F13453g | 8973190
threonine synthase | 0.00379405 prot_Q6C0N3 + H2O + O-phospho-L-homoserine => L-threonine + phosphate | cytoplasm | 4.2.3.1 | YALI0F23221g | 8082795
L-threonine deaminase | 0.919921 prot_Q6C6D8 + L-threonine => 2-oxobutanoate + ammonium | cytoplasm | 4.3.1.17, 4.3.1.19 | YALI0E10307g | 1628804
threonine aldolase | 0.250917 prot_Q6CG81 + L-threonine => acetaldehyde + L-glycine | cytoplasm | 4.1.2.48 | YALI0A21417g | 9151955
homoserine dehydrogenase (NADP) | 0.471693 prot_Q6CAP2 + H+ + L-aspartate 4-semialdehyde + NADPH => L-homoserine + NADP(+) | cytoplasm | 1.1.1.3 | YALI0D01089g | 8500624
arginase | 34.6492 prot_Q6C6P6 + H2O + L-arginine => ornithine + urea | cytoplasm | 3.5.3.1 | YALI0E07535g | -
ornithine carbamoyltransferase | 0.00295515 prot_Q6C924 + carbamoyl phosphate + ornithine => H+ + L-citrulline + phosphate | cytoplasm | 2.1.3.3 | YALI0D14894g | -
L-aminoadipate-semialdehyde dehydrogenase (NADPH) | 0.122218 prot_Q6C6I2 + 0.649617 prot_Q6C6T5 + ATP + H+ + L-2-aminoadipate + NADPH => AMP + diphosphate + L-allysine + NADP(+) | cytoplasm | 1.2.1.31, 1.2.1.95, 2.7.8.7 | YALI0E06457g and YALI0E09306g | 3928261
homocitrate synthase | 21.8067 prot_Q12726 [cytoplasm] + 2-oxoglutarate [nucleus] + acetyl-CoA [nucleus] + H2O [nucleus] => CoA [nucleus] + H+ [nucleus] + homocitrate [nucleus] | several | 2.3.3.14 | YALI0F31075g | -
isocitrate dehydrogenase (NADP+), peroxisomal | 0.0505065 prot_Q6C2Y4 [cytoplasm] + isocitrate [peroxisome] + NADP(+) [peroxisome] => 2-oxoglutarate [peroxisome] + CO2 [peroxisome] + NADPH [peroxisome] | several | 1.1.1.42 | YALI0F04095g | 9175438
aspartate transaminase | 0.0249413 prot_Q6CFZ7 [cytoplasm] + 2-oxoglutarate [peroxisome] + L-aspartate [peroxisome] => L-glutamate [peroxisome] + oxaloacetate [peroxisome] | several | 2.6.1.1 | YALI0B02178g | 9288922
aspartate transaminase (reversible) | 0.0197297 prot_Q6CFZ7 [cytoplasm] + L-glutamate [peroxisome] + oxaloacetate [peroxisome] => 2-oxoglutarate [peroxisome] + L-aspartate [peroxisome] | several | 2.6.1.1 | YALI0B02178g | 9288922
aspartate transaminase | 0.0247474 prot_Q6BZZ9 [cytoplasm] + 2-oxoglutarate [peroxisome] + L-aspartate [peroxisome] => L-glutamate [peroxisome] + oxaloacetate [peroxisome] | several | 2.6.1.1 | YALI0F29337g | 9288922
aspartate transaminase (reversible) | 0.0195763 prot_Q6BZZ9 [cytoplasm] + L-glutamate [peroxisome] + oxaloacetate [peroxisome] => 2-oxoglutarate [peroxisome] + L-aspartate [peroxisome] | several | 2.6.1.1 | YALI0F29337g | 9288922
L-erythro-4-hydroxyglutamate:2-oxoglutarate aminotransferase | 0.0410524 prot_Q6CFZ7 [cytoplasm] + 2-oxoglutarate [peroxisome] + erythro-4-hydroxy-L-glutamic acid [peroxisome] => 4-hydroxy-2-oxoglutarate [peroxisome] + L-glutamate [peroxisome] | several | 2.6.1.1 | YALI0B02178g | -
tyrosine transaminase | 0.0197297 prot_Q6CFZ7 [cytoplasm] + 3-(4-hydroxyphenyl)pyruvate [peroxisome] + L-glutamate [peroxisome] => 2-oxoglutarate [peroxisome] + L-tyrosine [peroxisome] | several | 2.6.1.1 | YALI0B02178g | -
L-erythro-4-hydroxyglutamate:2-oxoglutarate aminotransferase | 0.0407333 prot_Q6BZZ9 [cytoplasm] + 2-oxoglutarate [peroxisome] + erythro-4-hydroxy-L-glutamic acid [peroxisome] => 4-hydroxy-2-oxoglutarate [peroxisome] + L-glutamate [peroxisome] | several | 2.6.1.1 | YALI0F29337g | -
tyrosine transaminase | 0.0195763 prot_Q6BZZ9 [cytoplasm] + 3-(4-hydroxyphenyl)pyruvate [peroxisome] + L-glutamate [peroxisome] => 2-oxoglutarate [peroxisome] + L-tyrosine [peroxisome] | several | 2.6.1.1 | YALI0F29337g | -
citrate synthase, peroxisomal | 0.0847937 prot_Q6C7I2 [cytoplasm] + acetyl-CoA [peroxisome] + H2O [peroxisome] + oxaloacetate [peroxisome] => citrate [peroxisome] + CoA [peroxisome] + H+ [peroxisome] | several | 2.3.3.16 | YALI0E00638g | 10587442
citrate synthase, peroxisomal | 0.480388 prot_Q6C793 [cytoplasm] + acetyl-CoA [peroxisome] + H2O [peroxisome] + oxaloacetate [peroxisome] => citrate [peroxisome] + CoA [peroxisome] + H+ [peroxisome] | several | 2.3.3.16 | YALI0E02684g | 10587442
L-allo-threonine aldolase | 0.250917 prot_Q6CG81 + L-allothreonine => acetaldehyde + L-glycine | cytoplasm | 4.1.2.48 | YALI0A21417g | 9151955
L-hydroxyproline reductase (NADP) | 0.00216493 prot_Q6CEN0 + 1-pyrroline-3-hydroxy-5-carboxylic acid + 2 H+ + NADPH => L-proline + NADP(+) | cytoplasm | 1.5.1.2 | YALI0B14399g | -
L-threonine deaminase | 0.0562427 prot_Q6CAI4 [cytoplasm] + L-threonine [mitochondrion] => 2-oxobutanoate [mitochondrion] + ammonium [mitochondrion] | several | 4.3.1.19 | YALI0D02497g | 3289762
O-acetylhomoserine (thiol)-lyase | 0.00588722 prot_Q6C7U9 + methanethiol + O-acetyl-L-homoserine => acetate + H+ + L-methionine | cytoplasm | 2.5.1.47, 2.5.1.49 | YALI0D25168g | 15042590
O-acetylhomoserine (thiol)-lyase | 1.06461 prot_Q6C7U9 + hydrogen sulfide + O-acetyl-L-homoserine => acetate + H+ + L-homocysteine | cytoplasm | 2.5.1.47, 2.5.1.49 | YALI0D25168g | 15042590
pyrroline-5-carboxylate reductase | 0.00216493 prot_Q6CEN0 + 1-pyrroline-5-carboxylate + 2 H+ + NADPH => L-proline + NADP(+) | cytoplasm | 1.5.1.2 | YALI0B14399g | -
raffinose invertase | 0.252587 prot_Q6C2U0 [cytoplasm] + raffinose [extracellular] => D-fructose [extracellular] + melibiose [extracellular] | several | 5.3.1.16 | YALI0F05192g | 4967422
citrate to cis-aconitate(3-), cytoplasmic | 4.44775 prot_Q6C9P6 + citrate => cis-aconitate + H2O | cytoplasm | 4.2.1.3 | YALI0D09361g | 15975908
citrate to cis-aconitate(3-), cytoplasmic (reversible) | 4.53328 prot_Q6C9P6 + cis-aconitate + H2O => citrate | cytoplasm | 4.2.1.3 | YALI0D09361g | 15975908
citrate to cis-aconitate(3-), cytoplasmic | 0.141243 prot_Q6C5V2 + citrate => cis-aconitate + H2O | cytoplasm | 4.2.1.3 | YALI0E14949g | 15975908
citrate to cis-aconitate(3-), cytoplasmic (reversible) | 0.141243 prot_Q6C5V2 + cis-aconitate + H2O => citrate | cytoplasm | 4.2.1.3 | YALI0E14949g | 15975908
cis-aconitate(3-) to isocitrate | 4.53328 prot_Q6C9P6 + cis-aconitate + H2O => isocitrate | cytoplasm | 4.2.1.3 | YALI0D09361g | 15975908
cis-aconitate(3-) to isocitrate (reversible) | 21.4301 prot_Q6C9P6 + isocitrate => cis-aconitate + H2O | cytoplasm | 4.2.1.3 | YALI0D09361g | 15975908
cis-aconitate(3-) to isocitrate | 0.141243 prot_Q6C5V2 + cis-aconitate + H2O => isocitrate | cytoplasm | 4.2.1.3 | YALI0E14949g | 15975908
cis-aconitate(3-) to isocitrate (reversible) | 0.141243 prot_Q6C5V2 + isocitrate => cis-aconitate + H2O | cytoplasm | 4.2.1.3 | YALI0E14949g | 15975908
glycine hydroxymethyltransferase | 0.0230039 prot_Q6C859 [cytoplasm] + L-serine [mitochondrion] + THF [mitochondrion] => 5,10-methylenetetrahydrofolate [mitochondrion] + H2O [mitochondrion] + L-glycine [mitochondrion] | several | 2.1.2.1 | YALI0D22484g | 22672422, 8852837
glycine hydroxymethyltransferase (reversible) | 0.0230039 prot_Q6C859 [cytoplasm] + 5,10-methylenetetrahydrofolate [mitochondrion] + H2O [mitochondrion] + L-glycine [mitochondrion] => L-serine [mitochondrion] + THF [mitochondrion] | several | 2.1.2.1 | YALI0D22484g | 22672422, 8852837
glycine hydroxymethyltransferase | 0.0224379 prot_Q6C5P5 [cytoplasm] + L-serine [mitochondrion] + THF [mitochondrion] => 5,10-methylenetetrahydrofolate [mitochondrion] + H2O [mitochondrion] + L-glycine [mitochondrion] | several | 2.1.2.1 | YALI0E16346g | 22672422, 8852837
glycine hydroxymethyltransferase (reversible) | 0.0224379 prot_Q6C5P5 [cytoplasm] + 5,10-methylenetetrahydrofolate [mitochondrion] + H2O [mitochondrion] + L-glycine [mitochondrion] => L-serine [mitochondrion] + THF [mitochondrion] | several | 2.1.2.1 | YALI0E16346g | 22672422, 8852837